A KEGG organism pathway
Organism: Chlorobium phaeobacteroides DSM 266 (Prokaryotes > Bacteria > Chlorobiota > Chlorobium)
Projected from a reference pathway through KEGG orthologs, so not all of it need apply to this organism.

Reaction sequence 1 (genes listed for only part of it)
1. Sulfate => Adenylyl sulfate. Reaction R00529. No gene is listed for this step.
2. Adenylyl sulfate => Sulfite. Reaction R08553. No gene is listed for this step.
3. Sulfite => Protein-trisulfide. Protein-trisulfide + NAD+ + 3 H2O <=> Protein dithiol + Sulfite + NADH + H+ (R00861, EC 1.8.1.22). Catalysed by dissimilatory sulfite reductase alpha subunit: Cpha266_0128; dissimilatory sulfite reductase beta subunit: Cpha266_0129; dissimilatory sulfite reductase flavoprotein subunit: Cpha266_0130.
4. Protein-trisulfide => Hydrogen sulfide. Hydrogen sulfide + Protein dithiol + 2 p-Benzoquinone <=> Protein-trisulfide + 2 Hydroquinone (R13227, EC 1.8.5.10). Catalysed by [DsrC]-trisulfide reductase subunit M: Cpha266_0136; [DsrC]-trisulfide reductase subunit K: Cpha266_0137; [DsrC]-trisulfide reductase subunit J: Cpha266_0138; [DsrC]-trisulfide reductase subunit O: Cpha266_0139; [DsrC]-trisulfide reductase subunit P: Cpha266_0140.

Further reactions
Thiosulfate => Sulfate. Thiosulfate + 5 H2O + 8 Ferricytochrome c <=> 2 Sulfate + 8 Ferrocytochrome c + 10 H+ (R10151). Catalysed by sulfur-oxidizing protein SoxY: Cpha266_0029; sulfur-oxidizing protein SoxZ: Cpha266_0030.
Hydrogen sulfide => Sulfur. Hydrogen sulfide + 2 Ferricytochrome c <=> Sulfur + 2 Ferrocytochrome c + 2 H+ (R09499, EC 1.8.2.3). Catalysed by sulfide dehydrogenase [flavocytochrome c] flavoprotein chain: Cpha266_0032, Cpha266_0468; cytochrome subunit of sulfide dehydrogenase: Cpha266_0031.
Hydrogen sulfide => L-Cysteine. O-Acetyl-L-serine + Hydrogen sulfide <=> L-Cysteine + Acetate (R00897, EC 2.5.1.47). Catalysed by cysteine synthase: Cpha266_2364.

This pathway is Sulfur cycle - Chlorobium phaeobacteroides DSM 266.
KEGG pathway cph01320
Class: Pathway map

Modules complete in this genome
Cysteine biosynthesis, serine => cysteine (M00021)
Sulfide oxidation, sulfide => sulfur (M00985)
